biotin biosynthesis I in Roseburia sp. CAG:182
Subsystem of 1262942.0 (lanl/friendlyNets), a genome-scale metabolic model of Roseburia sp. CAG:182. It holds 8 reactions and 4 genes.
The model file names no subsystems; reactions are grouped by the subsystem or pathway that their identifiers have in BiGG, VMH, KEGG or MetaCyc, so a group may be only a fragment of its pathway.

1. 3-oxo-glutaryl-[acp] methyl ester synthase
   Malonyl-acp-methyl-ester + Malonyl-acyl-carrierprotein- <=> CO2 + ACP + 3-Ketoglutaryl-ACP-methyl-ester  (cytosol)
   Genes: CDF42869.1

2. 3-oxo-glutaryl-[acp] methyl ester reductase, EC 1.1.1.100
   3-Ketoglutaryl-ACP-methyl-ester + NADPH + H+ <=> 3-Hydroxyglutaryl-ACP-methyl-ester + NADP  (cytosol)
   Genes: CDF42868.1

3. RXN-11477, EC 4.2.1.59
   3-Hydroxyglutaryl-ACP-methyl-ester => Enoylglutaryl-ACP-methyl-esters + H2O  (cytosol)
   Genes: CDF42870.1

4. RXN-11478, EC 1.3.1.10
   NADPH + H+ + Enoylglutaryl-ACP-methyl-esters => Glutaryl-ACP-methyl-esters + NADP  (cytosol)

5. rxn46124_c0
   NAD + Glutaryl-ACP-methyl-esters => NADH + H+ + Enoylglutaryl-ACP-methyl-esters  (cytosol)

6. 3-oxo-pimeloyl-[acp] methyl ester reductase, EC 1.1.1.100
   3-Ketopimeloyl-ACP-methyl-esters + NADPH + H+ <=> NADP + 3-hydroxypimeloyl-ACP-methyl-esters  (cytosol)
   Genes: CDF42868.1

7. RXN-11481, EC 4.2.1.59
   3-hydroxypimeloyl-ACP-methyl-esters => Enoylpimeloyl-ACP-methyl-esters + H2O  (cytosol)
   Genes: CDF42870.1

8. biotin synthase, EC 2.8.1.6
   Dethiobiotin + 2 S-Adenosyl-L-methionine + L-Cysteine => L-Alanine + 2 L-Methionine + BIOT + 2 5'-Deoxyadenosine  (cytosol)
   Genes: CDF42637.1